Lysine degradation in Helicobacter pylori Sat464
Subsystem of 794851.3 (emmamglass/PATHGENN), a genome-scale metabolic model of Helicobacter pylori Sat464. It holds 3 reactions.
The model file names no subsystems; reactions are grouped by the subsystem or pathway that their identifiers have in BiGG, VMH, KEGG or MetaCyc, so a group may be only a fragment of its pathway.

reaction | equation | compartment | EC | gene rule | PMID
L-Lysine 2,3-aminomutase | L-Lysine -> L-beta-Lysine | cytosol | 5.4.3.2 | - | -
(3S)-3,6-Diaminohexanoate 5,6-aminomutase | L-beta-Lysine -> (3S,5S)-3,5-Diaminocaproate | cytosol | 5.4.3.3 | - | -
L-erythro-3,5-diaminohexanoate:NAD+ oxidoreductase (deaminating) | H2O + NAD + (3S,5S)-3,5-Diaminocaproate -> (S)-5-Amino-3-oxohexanoate + NADH + NH3 + H+ | cytosol | 1.4.1.11 | - | -